One subsystem of Gut microbiome atlas model msp_0083, a genome-scale metabolic model of Parabacteroides johnsonii (metagenomic species pangenome msp_0083): 16 reactions.
The model file names no subsystems; reactions are grouped by the subsystem or pathway that their identifiers have in BiGG, VMH, KEGG or MetaCyc, so a group may be only a fragment of its pathway.

reaction | equation | compartment | EC | gene rule | PMID
N6-Acetyl-LL-2,6-diaminoheptanedioate amidohydrolase | H2O + N-acetyl-LL-2,6-diaminopimelate -> Acetate + LL-2,6-Diaminopimelate | cytosol | 3.5.1.47 | - | -
N-Succinyl-LL-2,6-diaminoheptanedioate amidohydrolase | H2O + N-Succinyl-L-2,6-diaminopimelate <-> Succinate + LL-2,6-Diaminopimelate | cytosol | 3.5.1.18 | - | -
LL-2,6-Diaminoheptanedioate 2-epimerase | LL-2,6-Diaminopimelate <-> meso-2,6-Diaminopimelate | cytosol | 5.1.1.7 | - | -
meso-2,6-Diaminoheptanedioate carboxy-lyase | H+ + meso-2,6-Diaminopimelate -> CO2 + L-Lysine | cytosol | 4.1.1.20 | - | -
N6-(L-1,3-Dicarboxypropyl)-L-lysine:NAD+ oxidoreductase | NADH + 2-Oxoglutarate + L-Lysine + H+ -> H2O + NAD + Saccharopine | cytosol | 1.5.1.7 | - | -
meso-2,6-diaminoheptanedioate:NADP+ oxidoreductase (deaminating) | H2O + NADP + meso-2,6-Diaminopimelate <-> NADPH + NH3 + H+ + L-2-Amino-6-oxopimelate | cytosol | 1.4.1.16 | - | -
UDP-N-acetylmuramoyl-L-alanyl-D-glutamate:meso-2,6- | ATP + meso-2,6-Diaminopimelate + UDP-N-acetylmuramoyl-L-alanyl-D-glutamate -> ADP + Phosphate + H+ + UDP-N-acetylmuramoyl-L-alanyl-D-gamma-glutamyl-meso-2-6-diaminopimelate | cytosol | 6.3.2.13 | - | -
UDP-N-acetylmuramoyl-L-alanyl-D-glutamyl-meso-2,6- | ATP + Ala-Ala + UDP-N-acetylmuramoyl-L-alanyl-D-gamma-glutamyl-meso-2-6-diaminopimelate -> ADP + Phosphate + H+ + UDP-N-acetylmuramoyl-L-alanyl-D-glutamyl-6-carboxy-L-lysyl-D-alanyl- D-alanine | cytosol | 6.3.2.10, 6.3.2.15 | - | -
LL-2,6-diaminoheptanedioate:2-oxoglutarate aminotransferase | 2-Oxoglutarate + LL-2,6-Diaminopimelate -> H2O + L-Glutamate + H+ + tetrahydrodipicolinate | cytosol | 2.6.1.83 | - | -
Acetyl-L,L-diaminopimelate aminotransferase | 2-Oxoglutarate + N-acetyl-LL-2,6-diaminopimelate <-> L-Glutamate + L-2-Acetamido-6-oxopimelate | cytosol | 2.6.1.- | - | -
N-Succinyl-L-2,6-diaminoheptanedioate:2-ocoglytarate | 2-Oxoglutarate + N-Succinyl-L-2,6-diaminopimelate <-> L-Glutamate + N-Succinyl-L-2-amino-6-oxopimelate | cytosol | 2.6.1.17 | - | -
Acetyl-CoA:L-2,3,4,5-tetrahydrodipicolinate N2-acetyltransferase | H2O + Acetyl-CoA + tetrahydrodipicolinate <-> CoA + L-2-Acetamido-6-oxopimelate | cytosol | 2.3.1.89 | - | -
2,3,4,5-Tetrahydrodipicolinate:NAD+ oxidoreductase | NAD + tetrahydrodipicolinate <-> NADH + H+ + Dihydrodipicolinate | cytosol | 1.3.1.26 | - | -
2,3,4,5-Tetrahydrodipicolinate:NADP+ oxidoreductase | NADP + tetrahydrodipicolinate <-> NADPH + H+ + Dihydrodipicolinate | cytosol | 1.3.1.26 | - | -
2-Hydroxybutane-1,2,4-tricarboxylate hydro-lyase | Homocitrate <-> H2O + cis-Homoaconitate | cytosol | 4.2.1.36, 4.2.1.79 | - | -
Homoisocitrate hydro-lyase | Homoisocitrate <-> H2O + cis-Homoaconitate | cytosol | 4.2.1.36 | - | -

Subsystem: Lysine biosynthesis